1415775.6 (emmamglass/PATHGENN): Galactose metabolism
Organism: Clostridium baratii str. Sullivan
25 reactions and 34 genes.
The model file names no subsystems; reactions are grouped by the subsystem or pathway that their identifiers have in BiGG, VMH, KEGG or MetaCyc, so a group may be only a fragment of its pathway.
Identifiers like eat:EAT1b_1052 are KEGG genes, often of other species, which seem to stand in for this genome's matching genes.

- beta-Lactose + Protein N-pros-phosphohistidine <-> Lactose-6-phosphate + Protein histidine in the cytosol. Protein-N(pai)-phosphohistidine:sugar N(pai)-phosphotransferase (EC 2.7.1.69), encoded by eat:EAT1b_1052 or cbv:U729_2188 or spn:SP_0478 or lft:FG051_00510 or ssch:LH95_06740 or leq:BCB68_02665 or str:Sterm_3458 or cbv:U729_2187 or erm:EYR00_14535 or eat:EAT1b_1051.
- H2O + Lactose-6-phosphate <-> beta-D-Glucose + 6-Phospho-D-galactose in the cytosol. Lactose 6-phosphate 6-phosphogalactohydrolase (EC 3.2.1.85), encoded by cbv:U729_2189.
- 6-Phospho-D-galactose <-> D-Tagatose 6-phosphate in the cytosol. D-Galactose 6-phosphate ketol-isomerase (EC 5.3.1.26), encoded by cbv:U729_2185 or cbv:U729_2184.
- ATP + D-Tagatose 6-phosphate <-> D-Tagatose 1,6-biphosphate + ADP + H+ in the cytosol. ATP:D-tagatose-6-phosphate 1-phosphotransferase (EC 2.7.1.11, 2.7.1.144, 2.7.1.56), encoded by cbv:U729_2182 or cbv:U729_2022 or cbv:U729_762 or cbv:U729_118.
- D-Tagatose 1,6-biphosphate <-> Glycerone-phosphate + Glyceraldehyde3-phosphate in the cytosol. D-Tagatose 1,6-Bisphosphate D-Glyceraldehyde-3-Phosphate-Lyase (Glycerone-Phosphate-Forming) (EC 4.1.2.40), encoded by cbv:U729_1665 or cbv:U729_2183.
- CTP + D-Tagatose 6-phosphate <-> H+ + CDP + D-Tagatose 1,6-biphosphate in the cytosol. CTP:D-Tagatose 6-phosphate 1-phosphotransferase (EC 2.7.1.11), encoded by cbv:U729_762.
- ITP + D-Tagatose 6-phosphate <-> H+ + IDP + D-Tagatose 1,6-biphosphate in the cytosol. ITP:D-Tagatose 6-phosphate 1-phosphotransferase (EC 2.7.1.11), encoded by cbv:U729_762.
- UTP + D-Tagatose 6-phosphate <-> UDP + H+ + D-Tagatose 1,6-biphosphate in the cytosol. UTP:D-Tagatose 6-phosphate 1-phosphotransferase (EC 2.7.1.11), encoded by cbv:U729_762.
- N-Acetyl-beta-D-galactosamine + Protein N-pros-phosphohistidine <-> N-Acetyl-D-galactosamine 6-phosphate + Protein histidine in the cytosol. Protein-N(pai)-phosphohistidine:N-Acetyl-D-galactosamine N(pai)-phosphotransferase (EC 2.7.1.69), encoded by cbv:U729_2954 or cbv:U729_2957 or cbv:U729_2955 or cbv:U729_2956.
- D-Chondrosamine + Protein N-pros-phosphohistidine <-> D-Galactosamine 6-phosphate + Protein histidine in the cytosol. Protein-N(Pai)-Phosphohistidine:D-Galactosamine N(Pai)-Phosphotransferase (EC 2.7.1.69), encoded by cbv:U729_2954.
- H2O + beta-Lactose <-> beta D-Galactose + ALPHA-D-GLUCOSE in the cytosol. Lactose galactohydrolase (EC 3.2.1.108), encoded by vhl:BME96_15610 or cbv:U729_413.
- Melibiose + H2O <-> alpha-D-Galactose + ALPHA-D-GLUCOSE in the cytosol. Melibiose Galactohydrolase (EC 3.2.1.22), encoded by cbv:U729_2414.
- Melitose + H2O <-> Sucrose + alpha-D-Galactose in the cytosol. R06070 (EC 3.2.1.-, 3.2.1.22), encoded by cbv:U729_2414.
- H2O + Sucrose <-> D-Fructose + ALPHA-D-GLUCOSE in the cytosol. Sucrose Alpha-Glucohydrolase (EC 3.2.1.10, 3.2.1.20, 3.2.1.26), encoded by cbv:U729_720 or cbv:U729_2057 or cbv:U729_284 or cbv:U729_2343.
- H2O + Stachyose <-> D-Fructose + Manninotriose in the cytosol. Stachyose Fructohydrolase (EC 3.2.1.26), encoded by cbv:U729_2057 or cbv:U729_284 or cbv:U729_2343.
- H2O + Melitose <-> D-Fructose + Melibiose in the cytosol. Raffinose Fructohydrolase (EC 3.2.1.26), encoded by cbv:U729_2057 or cbv:U729_284 or cbv:U729_2343.
- Manninotriose + H2O <-> Galactose + Melibiose in the cytosol. Manninotriose Galactohydrolase (EC 3.2.1.22), encoded by cbv:U729_2414.
- Galactose + ATP <-> D-Galactose 1-phosphate + ADP + H+ in the cytosol. ATP:D-galactose 1-phosphotransferase (EC 2.7.1.6), encoded by cbv:U729_459.
- UDP-glucose + D-Galactose 1-phosphate <-> UDP-galactose + Glucose-1-phosphate in the cytosol. UDPglucose:alpha-D-galactose-1-phosphate uridylyltransferase (EC 2.7.7.12), encoded by cbv:U729_461.
- UDP-glucose <-> UDP-galactose in the cytosol. 4-epimerase (EC 5.1.3.2), encoded by cbv:U729_460 or cbv:U729_795.
- Galactosylglycerol + H2O <-> Glycerol + Galactose in the cytosol. Galactosylglycerol Galactohydrolase (EC 3.2.1.22), encoded by cbv:U729_2414.
- Melibiitol + H2O <-> Sorbitol + Galactose in the cytosol. Melibiitol Galactohydrolase (EC 3.2.1.22), encoded by cbv:U729_2414.
- Epimelibiose + H2O <-> D-Mannose + Galactose in the cytosol. Epimelibiose Galactohydrolase (EC 3.2.1.22), encoded by cbv:U729_2414.
- Galactinol + H2O <-> L-Inositol + Galactose in the cytosol. 3-O-Alpha-D-Galactosyl-1D-Myo-Inositol Galactohydrolase (EC 3.2.1.22), encoded by cbv:U729_2414.
- Stachyose + H2O <-> Melitose + alpha-D-Galactose in the cytosol. R03634 (EC 3.2.1.22), encoded by cbv:U729_2414.